One subsystem of Model Exported from COBRA Toolbox (emilpaulitz/PCM), a genome-scale metabolic model of an organism or community that the file does not name: 5 reactions and 3 genes.

1. GTP 7,8-8,9-dihydrolase (diphosphate-forming), EC 3.5.4.25
   4 H2O, water + Guanosine triphosphate ⇌ 2 Orthophosphate + Formate + H+, proton + 2,5-Diamino-6-(5-phospho-D-ribosylamino)pyrimidin-4(3H)-one  (chloroplast)
   Genes: LOC119984607

2. 5-amino-6-(5-phospho-D-ribitylamino)uracil phosphohydrolase, EC 3.1.3.104
   H2O, water + 5-Amino-6-(5'-phospho-D-ribitylamino)uracil ⇌ Orthophosphate + 2 H+, proton + 5-Amino-6-(1-D-ribitylamino)uracil  (chloroplast)
   Genes: LOC119992028 or LOC120001036

3. diaminohydroxyphosphoribosylaminopyrimidine deaminase; 3.5.4.26
   H2O, water + H+, proton + 2,5-Diamino-6-(5-phospho-D-ribosylamino)pyrimidin-4(3H)-one → Ammonia + 5-Amino-6-(5'-phosphoribosylamino)uracil  (chloroplast)

4. aminodioxyphosphoribosylaminopyrimidine reductase; 1.1.1.193
   NADPH + H+, proton + 5-Amino-6-(5'-phosphoribosylamino)uracil → NADP+ + 5-Amino-6-(5'-phospho-D-ribitylamino)uracil  (chloroplast)

5. riboflavin synthase; 2.5.1.9
   2 6,7-Dimethyl-8-(D-ribityl)lumazine → 5-Amino-6-(1-D-ribitylamino)uracil + Riboflavin  (chloroplast)

Subsystem: MetaCyc:flavin biosynthesis I (bacteria and plants)